2-Oxocarboxylic acid metabolism - Kineothrix sp. MB12-C1
KEGG pathway kib01210
Organism: Kineothrix sp. MB12-C1 (Prokaryotes > Bacteria > Clostridia > Kineothrix)
Derived from the reference map by orthology, which does not show that the pathway is active here.
Only part of this genome's gene assignments is listed here.
Class: Pathway map

2-Oxocarboxylic acids, also called 2-oxo acids and alpha-keto acids, are the most elementary set of metabolites that includes pyruvate (2-oxopropanoate), 2-oxobutanoate, oxaloacetate (2-oxosuccinate) and 2-oxoglutarate. This diagram illustrates the architecture of chain extension and modification reaction modules for 2-oxocarboxylic acids. The chain extension module RM001 is a tricarboxylic pathway where acetyl-CoA derived carbon is used to extend the chain length by one. The chain modification modules RM002 (including RM032) and RM033, together with a reductive amination step (RC00006 or RC00036), generate basic and branched-chain amino acids, respectively. The modification module RM030 is used in the biosynthesis of glucosinolates, a class of plant secondary metabolites, for conversion to oxime followed by addition of thio-glucose moiety. Furthermore, the chain extension from 2-oxoadipate to 2-oxosuberate is followed by coenzyme B biosynthesis in methonogenic archaea.

[Valine/isoleucine biosynthesis, pyruvate => valine / 2-oxobutanoate => isoleucine (module M00019, complete in this genome)]
Step 1: Pyruvate => (S)-2-Acetolactate. (S)-2-Acetolactate + CO2 <=> 2 Pyruvate (R00226, EC 2.2.1.6). Catalysed by acetolactate synthase I/II/III large subunit: ilvB (RBB56_00825), ilvB (RBB56_16945); acetolactate synthase I/III small subunit: ilvN (RBB56_00815), ilvN (RBB56_00820).
Step 2: (S)-2-Acetolactate <=> 3-Hydroxy-3-methyl-2-oxobutanoic acid (R05071, EC 1.1.1.86). Catalysed by ketol-acid reductoisomerase: ilvC (RBB56_00810).
Step 3: 3-Hydroxy-3-methyl-2-oxobutanoic acid => (R)-2,3-Dihydroxy-3-methylbutanoate. (R)-2,3-Dihydroxy-3-methylbutanoate + NADP+ <=> 3-Hydroxy-3-methyl-2-oxobutanoic acid + NADPH + H+ (R04440, EC 1.1.1.86). Catalysed by ketol-acid reductoisomerase: ilvC.
Alternative to steps 2-3: (S)-2-Acetolactate => (R)-2,3-Dihydroxy-3-methylbutanoate. (R)-2,3-Dihydroxy-3-methylbutanoate + NADP+ <=> (S)-2-Acetolactate + NADPH + H+ (R04439, EC 1.1.1.86). Catalysed by ketol-acid reductoisomerase: ilvC.
Step 4: (R)-2,3-Dihydroxy-3-methylbutanoate => 3-Methyl-2-oxobutanoic acid. (R)-2,3-Dihydroxy-3-methylbutanoate <=> 3-Methyl-2-oxobutanoic acid + H2O (R04441, EC 4.2.1.9). Catalysed by dihydroxy-acid dehydratase: ilvD (RBB56_09775), ilvD (RBB56_16940).
Step 5: 3-Methyl-2-oxobutanoic acid <=> L-Valine. Reaction R01214.
Step 6: New starting compound: 2-Oxobutanoate => (S)-2-Aceto-2-hydroxybutanoate. Pyruvate + 2-Oxobutanoate <=> (S)-2-Aceto-2-hydroxybutanoate + CO2 (R08648, EC 2.2.1.6). Catalysed by acetolactate synthase I/II/III large subunit: ilvB; acetolactate synthase I/III small subunit: ilvN.
Step 7: (S)-2-Aceto-2-hydroxybutanoate <=> (R)-3-Hydroxy-3-methyl-2-oxopentanoate (R05069, EC 1.1.1.86). Catalysed by ketol-acid reductoisomerase: ilvC.
Step 8: (R)-3-Hydroxy-3-methyl-2-oxopentanoate => (R)-2,3-Dihydroxy-3-methylpentanoate. (R)-2,3-Dihydroxy-3-methylpentanoate + NADP+ <=> (R)-3-Hydroxy-3-methyl-2-oxopentanoate + NADPH + H+ (R05068, EC 1.1.1.86). Catalysed by ketol-acid reductoisomerase: ilvC.
Step 9: (R)-2,3-Dihydroxy-3-methylpentanoate => (S)-3-Methyl-2-oxopentanoic acid. (R)-2,3-Dihydroxy-3-methylpentanoate <=> (S)-3-Methyl-2-oxopentanoic acid + H2O (R05070, EC 4.2.1.9). Catalysed by dihydroxy-acid dehydratase: ilvD.
Step 10: (S)-3-Methyl-2-oxopentanoic acid <=> L-Isoleucine. Reaction R02199.

[Ornithine biosynthesis, glutamate => ornithine (module M00028, complete in this genome)]
Step 1: L-Glutamate => N-Acetyl-L-glutamate. Acetyl-CoA + L-Glutamate <=> CoA + N-Acetyl-L-glutamate (R00259, EC 2.3.1.1). Catalysed by glutamate N-acetyltransferase / amino-acid N-acetyltransferase: argJ (RBB56_14175).
Step 2: N-Acetyl-L-glutamate => N-Acetyl-L-glutamate 5-phosphate. ATP + N-Acetyl-L-glutamate <=> ADP + N-Acetyl-L-glutamate 5-phosphate (R02649, EC 2.7.2.8). Catalysed by acetylglutamate kinase: argB (RBB56_14180).
Step 3: N-Acetyl-L-glutamate 5-phosphate => N-Acetyl-L-glutamate 5-semialdehyde. N-Acetyl-L-glutamate 5-semialdehyde + Orthophosphate + NADP+ <=> N-Acetyl-L-glutamate 5-phosphate + NADPH + H+ (R03443, EC 1.2.1.38). Catalysed by N-acetyl-gamma-glutamyl-phosphate reductase: argC (RBB56_14165).
Step 4: N-Acetyl-L-glutamate 5-semialdehyde => N-Acetylornithine. Reaction R02283.
Step 5: N-Acetylornithine => L-Ornithine. N-Acetylornithine + L-Glutamate <=> L-Ornithine + N-Acetyl-L-glutamate (R02282, EC 2.3.1.35). Catalysed by glutamate N-acetyltransferase / amino-acid N-acetyltransferase: argJ.

[Citrate cycle, first carbon oxidation, oxaloacetate => 2-oxoglutarate (module M00010, complete in this genome)]
Step 1: Oxaloacetate + Acetyl-CoA => Citrate. Citrate + CoA <=> Acetyl-CoA + H2O + Oxaloacetate (R00351, EC 2.3.3.3, 2.3.3.5). Catalysed by 2-methylcitrate synthase: RBB56_16550; citrate (Re)-synthase: RBB56_16680.
Step 2: Citrate => Isocitrate. Citrate <=> cis-Aconitate + H2O (R01325, EC 4.2.1.3). Catalysed by aconitate hydratase A / 2-methylisocitrate dehydratase: acnA (RBB56_17225). Then: Isocitrate <=> cis-Aconitate + H2O (R01900, EC 4.2.1.3). Catalysed by aconitate hydratase A / 2-methylisocitrate dehydratase: acnA. Alternatively: Citrate <=> Isocitrate (R01324, EC 4.2.1.3). Catalysed by aconitate hydratase A / 2-methylisocitrate dehydratase: acnA.
Step 3: Isocitrate => 2-Oxoglutarate. Reaction R01899 then R00268 or R00267 or R00709.

[Leucine biosynthesis, 2-oxoisovalerate => 2-oxoisocaproate (module M00432, complete in this genome)]
Step 1: 3-Methyl-2-oxobutanoic acid + Acetyl-CoA => alpha-Isopropylmalate. Reaction R01213.
Step 2: alpha-Isopropylmalate => (2R,3S)-3-Isopropylmalate. alpha-Isopropylmalate <=> 2-Isopropylmaleate + H2O (R03968, EC 4.2.1.33). Catalysed by 3-isopropylmalate/(R)-2-methylmalate dehydratase large subunit: leuC (RBB56_00795); 3-isopropylmalate/(R)-2-methylmalate dehydratase small subunit: leuD (RBB56_00790). Then: (2R,3S)-3-Isopropylmalate <=> 2-Isopropylmaleate + H2O (R04001, EC 4.2.1.33). Catalysed by 3-isopropylmalate/(R)-2-methylmalate dehydratase large subunit: leuC; 3-isopropylmalate/(R)-2-methylmalate dehydratase small subunit: leuD.
Step 3: (2R,3S)-3-Isopropylmalate => 4-Methyl-2-oxopentanoate. (2R,3S)-3-Isopropylmalate + NAD+ <=> (2S)-2-Isopropyl-3-oxosuccinate + NADH + H+ (R04426, EC 1.1.1.85). Catalysed by 3-isopropylmalate dehydrogenase: leuB (RBB56_16935). Then: 4-Methyl-2-oxopentanoate + CO2 <=> (2S)-2-Isopropyl-3-oxosuccinate (R01652). Non-enzymatic.

[Isoleucine biosynthesis, pyruvate => 2-oxobutanoate (module M00535, partly present)]
Step 1: Pyruvate => (R)-2-Methylmalate. Reaction R07399.
Step 2: (R)-2-Methylmalate => 2-Methylmaleate. (R)-2-Methylmalate <=> 2-Methylmaleate + H2O (R03896, EC 4.2.1.35). Catalysed by 3-isopropylmalate/(R)-2-methylmalate dehydratase large subunit: leuC; 3-isopropylmalate/(R)-2-methylmalate dehydratase small subunit: leuD.
Step 3: 2-Methylmaleate => D-erythro-3-Methylmalate. 2-Methylmaleate + H2O <=> D-erythro-3-Methylmalate (R03898, EC 4.2.1.35). Catalysed by 3-isopropylmalate/(R)-2-methylmalate dehydratase large subunit: leuC; 3-isopropylmalate/(R)-2-methylmalate dehydratase small subunit: leuD.
Step 4: D-erythro-3-Methylmalate => 2-Oxobutanoate. 2-Oxobutanoate + CO2 + NADH + H+ <=> D-erythro-3-Methylmalate + NAD+ (R00994, EC 1.1.1.85). Catalysed by 3-isopropylmalate dehydrogenase: leuB.

[Further reactions]
4-Phospho-L-aspartate => L-Aspartate 4-semialdehyde. L-Aspartate 4-semialdehyde + Orthophosphate + NADP+ <=> 4-Phospho-L-aspartate + NADPH + H+ (R02291, EC 1.2.1.11). Catalysed by aspartate-semialdehyde dehydrogenase: asd (RBB56_00915).
2-Oxoglutarate <=> L-Glutamate. L-Alanine + 2-Oxoglutarate <=> Pyruvate + L-Glutamate (R00258, EC 2.6.1.2). Catalysed by alanine-synthesizing transaminase: RBB56_06475.
Links 2-Oxoglutarate + L-Phenylalanine and L-Glutamate + Phenylpyruvate. L-Phenylalanine + 2-Oxoglutarate <=> Phenylpyruvate + L-Glutamate (R00694, EC 2.6.1.1). Catalysed by aspartate aminotransferase: RBB56_11790.
Links 2-Oxoglutarate + L-Tyrosine and L-Glutamate + 3-(4-Hydroxyphenyl)pyruvate. L-Tyrosine + 2-Oxoglutarate <=> 3-(4-Hydroxyphenyl)pyruvate + L-Glutamate (R00734, EC 2.6.1.1). Catalysed by aspartate aminotransferase: RBB56_11790.
Pyruvate => Acetyl-CoA. 2 Reduced ferredoxin + Acetyl-CoA + CO2 + 2 H+ <=> 2 Oxidized ferredoxin + Pyruvate + CoA (R01196, EC 1.2.7.1). Catalysed by pyruvate-ferredoxin/flavodoxin oxidoreductase: nifJ (RBB56_09890).
Pyruvate => Acetyl-CoA. Pyruvate + CoA + Oxidized flavodoxin <=> Acetyl-CoA + CO2 + Reduced flavodoxin (R10866, EC 1.2.8.1). Catalysed by pyruvate-ferredoxin/flavodoxin oxidoreductase: nifJ.
Oxaloacetate <=> L-Aspartate. L-Aspartate + 2-Oxoglutarate <=> Oxaloacetate + L-Glutamate (R00355, EC 2.6.1.1). Catalysed by aspartate aminotransferase: RBB56_11790.
alpha-Isopropylmalate => (2R,3S)-3-Isopropylmalate. (2R,3S)-3-Isopropylmalate <=> alpha-Isopropylmalate (R10170, EC 4.2.1.33). Catalysed by 3-isopropylmalate/(R)-2-methylmalate dehydratase large subunit: leuC; 3-isopropylmalate/(R)-2-methylmalate dehydratase small subunit: leuD.
(2R,3S)-3-Isopropylmalate => 4-Methyl-2-oxopentanoate. (2R,3S)-3-Isopropylmalate + NAD+ <=> 4-Methyl-2-oxopentanoate + CO2 + NADH + H+ (R10052, EC 1.1.1.85). Catalysed by 3-isopropylmalate dehydrogenase: leuB.
2-(2'-Methylthio)ethylmalic acid <=> 3-(2'-Methylthio)ethylmalic acid (R08620, EC 4.2.1.170). Catalysed by 3-isopropylmalate/(R)-2-methylmalate dehydratase large subunit: leuC.
2-(3'-Methylthio)propylmalic acid <=> 3-(3'-Methylthio)propylmalic acid (R08624, EC 4.2.1.170). Catalysed by 3-isopropylmalate/(R)-2-methylmalate dehydratase large subunit: leuC.
2-(4'-Methylthio)butylmalic acid <=> 3-(4'-Methylthio)butylmalic acid (R08628, EC 4.2.1.170). Catalysed by 3-isopropylmalate/(R)-2-methylmalate dehydratase large subunit: leuC.
2-(5'-Methylthio)pentylmalic acid <=> 3-(5'-Methylthio)pentylmalic acid (R08634, EC 4.2.1.170). Catalysed by 3-isopropylmalate/(R)-2-methylmalate dehydratase large subunit: leuC.
2-(6'-Methylthio)hexylmalic acid <=> 3-(6'-Methylthio)hexylmalic acid (R08641, EC 4.2.1.170). Catalysed by 3-isopropylmalate/(R)-2-methylmalate dehydratase large subunit: leuC.
2-(7'-Methylthio)heptylmalic acid <=> 3-(7'-Methylthio)heptylmalic acid (R08645, EC 4.2.1.170). Catalysed by 3-isopropylmalate/(R)-2-methylmalate dehydratase large subunit: leuC.

[Modules complete in this genome]
Valine/isoleucine biosynthesis, pyruvate => valine / 2-oxobutanoate => isoleucine (M00019)
Ornithine biosynthesis, glutamate => ornithine (M00028)
Citrate cycle, first carbon oxidation, oxaloacetate => 2-oxoglutarate (M00010)
Leucine biosynthesis, 2-oxoisovalerate => 2-oxoisocaproate (M00432)
Pyruvate oxidation, pyruvate => acetyl-CoA (M00307)

[Related pathways]
Citrate cycle (TCA cycle); Arginine biosynthesis; Alanine, aspartate and glutamate metabolism; Glycine, serine and threonine metabolism; Cysteine and methionine metabolism; Valine, leucine and isoleucine biosynthesis; Lysine biosynthesis; Lysine degradation; Pyruvate metabolism; Propanoate metabolism; Methane metabolism
